Cardiolipin Biosynthesis CL(15:0/a-15:0/i-20:0/22:0) (SMP0222593)

Organism: Homo sapiens
Category: Metabolite Pathway / Metabolic

Summary
Cardiolipin (CL) is an important component of the inner mitochondrial membrane where it constitutes about 20% of the total lipid composition. It is essential for the optimal function of numerous enzymes that are involved in mitochondrial energy metabolism (Wikipedia). Cardiolipin biosynthesis occurs mainly in the mitochondria, but there also exists an alternative synthesis route for CDP-diacylglycerol that takes place in the endoplasmic reticulum. This second route may supplement this pathway. All membrane-localized enzymes are coloured dark green in the image. First, dihydroxyacetone phosphate (or glycerone phosphate) from glycolysis is used by the cytosolic enzyme glycerol-3-phosphate dehydrogenase [NAD(+)] to synthesize sn-glycerol 3-phosphate. Second, the mitochondrial outer membrane enzyme glycerol-3-phosphate acyltransferase esterifies an acyl-group to the sn-1 position of sn-glycerol 3-phosphate to form 1-acyl-sn-glycerol 3-phosphate (lysophosphatidic acid or LPA). Third, the enzyme 1-acyl-sn-glycerol-3-phosphate acyltransferase converts LPA into phosphatidic acid (PA or 1,2-diacyl-sn-glycerol 3-phosphate) by esterifying an acyl-group to the sn-2 position of the glycerol backbone. PA is then transferred to the inner mitochondrial membrane to continue cardiolipin synthesis. Fourth, magnesium-dependent phosphatidate cytidylyltransferase catalyzes the conversion of PA into CDP-diacylglycerol. Fifth, CDP-diacylglycerol--glycerol-3-phosphate 3-phosphatidyltransferase synthesizes phosphatidylglycerophosphate (PGP). Sixth, phosphatidylglycerophosphatase and protein-tyrosine phosphatase dephosphorylates PGP to form phosphatidylglycerol (PG). Last, cardiolipin synthase catalyzes the synthesis of cardiolipin by transferring a phosphatidyl group from a second CDP-diacylglycerol to PG. It requires a divalent metal cation cofactor.

Reactions among these elements
1. Dihydroxyacetone phosphate + NADH => Glycerol 3-phosphate + NAD; enzyme: Glycerol-3-phosphate dehydrogenase [NAD(+)], cytoplasmic (GPD1)
2. CDP-DG(15:0/15:0) + Glycerol 3-phosphate => PGP(15:0/15:0) + Cytidine monophosphate; enzyme: CDP-diacylglycerol--glycerol-3-phosphate 3-phosphatidyltransferase, mitochondrial

Proteins
Glycerol-3-phosphate dehydrogenase [NAD(+)], cytoplasmic (GPD1, P21695); 1-Acyl-sn-glycerol-3-phosphate acyltransferase epsilon (AGPAT5, Q9NUQ2); Phosphatidate cytidylyltransferase 2 (CDS2, O95674); CDP-diacylglycerol--glycerol-3-phosphate 3-phosphatidyltransferase, mitochondrial (PGS1, Q32NB8); Phosphatidylglycerophosphatase and protein-tyrosine phosphatase 1 (PTPMT1, Q8WUK0); Cardiolipin synthase (CRLS1, Q9UJA2); Glycerol-3-phosphate acyltransferase

Genes in the diagram
GPAM

Metabolites
CDP-DG(15:0/15:0); Coenzyme A; Cytidine monophosphate; Cytidine triphosphate; Dihydroxyacetone phosphate; Glycerol 3-phosphate; Hydrogen Ion; LysoPA(15:0/0:0); NAD; NADH; Oleoyl-CoA; PA(15:0/15:0); PG(16:0/16:0); PGP(15:0/15:0); Phosphate; Pyrophosphate; Tetradecanoyl-CoA ; Water

References
PMID 16678169, PMID 21173190, PMID 22409430, PMID 18238778, PMID 16460752, PMID 24549054, PMID 7772607, PMID 14702039, PMID 17974005